Cardiolipin Biosynthesis CL(14:1(9Z)/15:0/15:0/18:1(9Z)) (SMP0097108, PW098131)

Organism: Drosophila melanogaster
Category: Metabolite Pathway / Metabolic

Description
Cardiolipin (CL) is an important component of the inner mitochondrial membrane where it constitutes about 20% of the total lipid composition. It is essential for the optimal function of numerous enzymes that are involved in mitochondrial energy metabolism (Wikipedia). Cardiolipin biosynthesis occurs mainly in the mitochondria, but there also exists an alternative synthesis route for CDP-diacylglycerol that takes place in the endoplasmic reticulum. This second route may supplement this pathway. All membrane-localized enzymes are coloured dark green in the image. First, dihydroxyacetone phosphate (or glycerone phosphate) from glycolysis is used by the cytosolic enzyme glycerol-3-phosphate dehydrogenase [NAD(+)] to synthesize sn-glycerol 3-phosphate. Second, the mitochondrial outer membrane enzyme glycerol-3-phosphate acyltransferase esterifies an acyl-group to the sn-1 position of sn-glycerol 3-phosphate to form 1-acyl-sn-glycerol 3-phosphate (lysophosphatidic acid or LPA). Third, the enzyme 1-acyl-sn-glycerol-3-phosphate acyltransferase converts LPA into phosphatidic acid (PA or 1,2-diacyl-sn-glycerol 3-phosphate) by esterifying an acyl-group to the sn-2 position of the glycerol backbone. PA is then transferred to the inner mitochondrial membrane to continue cardiolipin synthesis. Fourth, magnesium-dependent phosphatidate cytidylyltransferase catalyzes the conversion of PA into CDP-diacylglycerol. Fifth, CDP-diacylglycerol--glycerol-3-phosphate 3-phosphatidyltransferase synthesizes phosphatidylglycerophosphate (PGP). Sixth, phosphatidylglycerophosphatase and protein-tyrosine phosphatase dephosphorylates PGP to form phosphatidylglycerol (PG). Last, cardiolipin synthase catalyzes the synthesis of cardiolipin by transferring a phosphatidyl group from a second CDP-diacylglycerol to PG. It requires a divalent metal cation cofactor.

Proteins
Phosphatidate cytidylyltransferase (CdsA-RA, B6IDT4); BcDNA.GH07066 (mino, Q9Y137); 1-acyl-sn-glycerol-3-phosphate acyltransferase (Agpat1, Q9VYJ4); Glycerol-3-phosphate dehydrogenase [NAD(+)], cytoplasmic (Gpdh, Q9VML0); CDP-diacylglycerol--glycerol-3-phosphate 3-phosphatidyltransferase (PL D, Q9VE36); Phosphatidylglycerophosphatase and protein-tyrosine phosphatase 1 (PTPMT1, Q9VCI6); Probable cardiolipin synthase (CMP-forming) (CLS, Q9VBN4)

Metabolites
CDP-DG(14:1(9Z)/15:0); CDP-DG(15:0/18:1(9Z)); CL(14:1(9Z)/15:0/15:0/18:1(9Z)); Coenzyme A; Cytidine monophosphate; Cytidine triphosphate; Dihydroxyacetone phosphate; Glycerol 3-phosphate; Hydrogen Ion; LPA(14:1(9Z)/0:0); Myristoleoyl-CoA; NAD; NADH; PA(14:1(9Z)/15:0); PG(14:1(9Z)/15:0); PGP(14:1(9Z)/15:0); Pentadecanoyl-CoA; Phosphate; Pyrophosphate; Water

Reactions
1. NADH + Dihydroxyacetone phosphate + Hydrogen Ion => NAD + Glycerol 3-phosphate; catalyst: Glycerol-3-phosphate dehydrogenase [NAD(+)], cytoplasmic (Gpdh)
2. Myristoleoyl-CoA + Glycerol 3-phosphate => Coenzyme A + LPA(14:1(9Z)/0:0); catalyst: BcDNA.GH07066 (mino)
3. Pentadecanoyl-CoA + LPA(14:1(9Z)/0:0) => Coenzyme A + PA(14:1(9Z)/15:0); catalyst: 1-acyl-sn-glycerol-3-phosphate acyltransferase (Agpat1)
4. Transport: PA(14:1(9Z)/15:0) [Mitochondrial Outer Membrane] => PA(14:1(9Z)/15:0) [Mitochondrial Inner Membrane]
5. Cytidine triphosphate + PA(14:1(9Z)/15:0) => CDP-DG(14:1(9Z)/15:0) + Pyrophosphate; catalyst: Phosphatidate cytidylyltransferase (CdsA-RA); EC 2.7.7.41
6. CDP-DG(14:1(9Z)/15:0) + Glycerol 3-phosphate => Cytidine monophosphate + PGP(14:1(9Z)/15:0); catalyst: CDP-diacylglycerol--glycerol-3-phosphate 3-phosphatidyltransferase (PL D); EC 2.7.8.5
7. Water + PGP(14:1(9Z)/15:0) => PG(14:1(9Z)/15:0) + Phosphate; catalyst: Phosphatidylglycerophosphatase and protein-tyrosine phosphatase 1 (PTPMT1)
8. PG(14:1(9Z)/15:0) + CDP-DG(15:0/18:1(9Z)) => Cytidine monophosphate + CL(14:1(9Z)/15:0/15:0/18:1(9Z)); catalyst: Probable cardiolipin synthase (CMP-forming) (CLS)

Linked pathways
Glycolysis via Dihydroxyacetone phosphate

References
PMID 21676256, PMID 22409430, PMID 21985965, PMID 10731132, PMID 12537568, PMID 12537572